1196166.3 (emmamglass/PATHGENN): Tryptophan metabolism
Organism: Listeria monocytogenes serotype 1/2a str. 10-0813
6 reactions and 8 genes.
The model file names no subsystems; reactions are grouped by the subsystem or pathway that their identifiers have in BiGG, VMH, KEGG or MetaCyc, so a group may be only a fragment of its pathway.
Identifiers like vei:Veis_0353 are KEGG genes, often of other species, which seem to stand in for this genome's matching genes.

1. Indole Acetamide Hydrolase, EC 3.5.1.4
   Indole-3-acetamide + H2O => Indoleacetate + NH3  (cytosol)
   Genes: vei:Veis_0353 or lmt:LMRG_02147 or lmo:lmo0849 or fbt:D770_25305 or lagg:B0E33_10030

2. Hydorogen-peroxide:hydrogen-peroxide oxidoreductase, EC 1.11.1.21, 1.11.1.6
   2 3-Hydroxyanthranilate + 4 O2 => 2 O2- + Cinnavalininate + 2 H2O2 + 2 H+  (cytosol)
   Genes: lmt:LMRG_01912 or rsa:RSal33209_0845

3. Acetyl-CoA:aralkylamine N-acetyltransferase, EC 2.3.1.87
   Serotonin + Acetyl-CoA => N-Acetylserotonin + CoA + H+  (cytosol)
   Genes: daf:Desaf_0496

4. L-tryptophan:oxygen 2,3-oxidoreductase (decyclizing), EC 1.13.11.11, 1.13.11.52
   O2 + L-Tryptophan => N-Formylkynurenine  (cytosol)

5. N-Formyl-L-kynurenine amidohydrolase, EC 3.5.1.9
   H2O + N-Formylkynurenine <=> L-Kynurenine + Formate + H+  (cytosol)

6. L-Kynurenine hydrolase, EC 3.7.1.3
   L-Kynurenine + H2O => L-Alanine + H+ + Anthranilate  (cytosol)

Genes: vei:Veis_0353, lmt:LMRG_02147, lmo:lmo0849, fbt:D770_25305, lagg:B0E33_10030, lmt:LMRG_01912, rsa:RSal33209_0845, daf:Desaf_0496